One subsystem of 1134454.3 (emmamglass/PATHGENN), a genome-scale metabolic model of Cutibacterium acnes HL096PA1: 7 reactions and 10 genes.
The model file names no subsystems; reactions are grouped by the subsystem or pathway that their identifiers have in BiGG, VMH, KEGG or MetaCyc, so a group may be only a fragment of its pathway.
Identifiers like aaci:ASQ49_02230 are KEGG genes, often of other species, which seem to stand in for this genome's matching genes.

reaction | equation | compartment | EC | gene rule | PMID
Formate dehydrogenase (NADP+) | NADP + Formate → NADPH + CO2 | cytosol | 1.17.1.10, 1.2.1.43 | aaci:ASQ49_02230 | -
Coenzyme B:coenzyme M:methanophenazine oxidoreductase | CoM-S-S-CoB + Dihydromethanophenazine ⇌ HTP + Methanophenazine + CoM | cytosol | 1.8.98.1 | mhaz:BHR79_08975 | -
Phosphofructokinase | ATP + D-fructose-6-phosphate ⇌ D-fructose-1,6-bisphosphate + ADP + H+ | cytosol | 2.7.1.11 | pak:HMPREF0675_5342 or pak:HMPREF0675_3093 or pac:PPA0143 | -
Fructose-Bisphosphate Aldolase, Putative | Glycerone-phosphate + Glyceraldehyde3-phosphate ⇌ D-fructose-1,6-bisphosphate | cytosol | 4.1.2.13 | pak:HMPREF0675_5089 or pac:PPA2011 | -
5,10-methylenetetrahydromethanopterin:glycine hydroxymethyltransferase | H4MPT + L-Serine ⇌ 5,10-Methylenetetrahydromethanopterin + H2O + Glycine | cytosol | 2.1.2.-, 2.1.2.1 | pac:PPA0369 | -
RXN-2962 | S-(Hydroxymethyl)glutathione + NAD ⇌ S-Formylglutathione + NADH + H+ | cytosol | 1.-.-.-, 1.1.1.284 | kra:Krad_2224 | -
(2S)-Lactyl-2-Diphospho-5'-Guanosine:7,8-Didemethyl-8-Hydroxy-5-Deazariboflavin Lactylphosphotransferase | 7,8-didemethyl-8-hydroxy-5-deazariboflavin + lactyl-(2)-diphospho-(5')-guanosine → 10-[(2S,3S,4R)-5-{[(1S)-1-carboxylatoethyl phosphonato]oxy}-2,3,4-trihydroxypentyl]-8-hydroxy- 2,4-dioxo-2H,3H,4H,10H-pyrimido[4,5-b]quinolin-3-ide + H+ + GMP | cytosol | 2.7.8.28 | iva:Isova_2671 | -

Subsystem: Methane metabolism